Organism: Rattus norvegicus
Category: Metabolic

Steps:
1. NADH + Dihydroxyacetone phosphate + Hydrogen Ion => NAD + Glycerol 3-phosphate; enzyme: Glycerol-3-phosphate dehydrogenase [NAD(+)], cytoplasmic (Gpd1l)
2. Eicosanoyl-CoA + Glycerol 3-phosphate => Coenzyme A + LPA(20:0/0:0); enzyme: Glycerol-3-phosphate acyltransferase 2, mitochondrial (Gpat2)
3. Transport: LPA(20:0/0:0) [Mitochondrial Outer Membrane] => LPA(20:0/0:0) [Endoplasmic Reticulum Membrane]
4. LPA(20:0/0:0) + Anteisopentadecanoyl-CoA => Coenzyme A + PA(20:0/a-15:0); enzyme: 1-acylglycerol-3-phosphate O-acyltransferase 1
5. PA(20:0/a-15:0) + Water => Phosphate + DG(20:0/a-15:0/0:0); enzyme: Lipin 2
6. Anteisoheneicosanoyl-CoA + DG(20:0/a-15:0/0:0) => Coenzyme A + TG(20:0/a-15:0/a-21:0); enzyme: Diacylglycerol O-acyltransferase (Dgat1)

Linked pathways:
Glycolysis via Dihydroxyacetone phosphate

Proteins:
Glycerol-3-phosphate dehydrogenase [NAD(+)] (Gpd1l, D3ZAP9); Glycerol-3-phosphate acyltransferase 2, mitochondrial (Gpat2, D3ZI76); 1-acylglycerol-3-phosphate O-acyltransferase 1; Lipin 2; Diacylglycerol O-acyltransferase 1 (Dgat1, Q9ERM3)

Metabolites:
Anteisoheneicosanoyl-CoA; Anteisopentadecanoyl-CoA; Coenzyme A; DG(20:0/a-15:0/0:0); Dihydroxyacetone phosphate; Eicosanoyl-CoA; Glycerol 3-phosphate; Hydrogen Ion; LPA(20:0/0:0); NAD; NADH; PA(20:0/a-15:0); Phosphate; TG(20:0/a-15:0/a-21:0); Water

Summary:
A triglyceride (TG, triacylglycerol, TAG, or triacylglyceride) is an ester derived from glycerol and three fatty acids. Triglycerides are the main constituents of body fat in humans and other animals, as well as vegetable fat. They are also present in the blood to enable the bidirectional transference of adipose fat and blood glucose from the liver, and are a major component of human skin oils (Wikipedia). De novo biosynthesis of triglycerides is also known as the phosphatidic acid pathway, and it is mainly associated with the liver and adipose tissue. All membrane-localized enzymes are coloured dark green in the image. First, dihydroxyacetone phosphate (or glycerone phosphate) from glycolysis is used by the cytosolic enzyme glycerol-3-phosphate dehydrogenase [NAD(+)] to synthesize sn-glycerol 3-phosphate. Second, the mitochondrial outer membrane enzyme glycerol-3-phosphate acyltransferase esterifies an acyl-group to the sn-1 position of sn-glycerol 3-phosphate to form 1-acyl-sn-glycerol 3-phosphate (lysophosphatidic acid or LPA). The next three steps are localized to the endoplasmic reticulum membrane. The enzyme 1-acyl-sn-glycerol-3-phosphate acyltransferase converts LPA into phosphatidic acid (1,2-diacyl-sn-glycerol 3-phosphate) by esterifying an acyl-group to the sn-2 position of the glycerol backbone. Next, magnesium-dependent phosphatidate phosphatase catalyzes the conversion of phosphatidic acid into diacylglycerol. Last, the enzyme diacylglycerol O-acyltransferase synthesizes triacylglycerol from diacylglycerol and a fatty acyl-CoA.

Pathway: De Novo Triacylglycerol Biosynthesis TG(20:0/a-15:0/a-21:0) (SMP0105595, PW106636)